One subsystem of AGORA2 Bacillus subtilis subsp spizizenii TU B 10, a genome-scale metabolic model of Bacillus subtilis subsp spizizenii TU B 10, version 2.01: 4 reactions and 6 genes.

1. Aminobutyraldehyde Dehydrogenase, EC 1.2.1.-, 1.2.1.19, 1.2.1.3
   4-Aminobutanal + Water + Nicotinamide adenine dinucleotide -> 4-Aminobutanoate + 2 proton + Nicotinamide adenine dinucleotide - reduced  (cytosol)
   Genes: GYO_RS42470 or GYO_RS41965 or dhaS or yfmT or GYO_RS41495
   Rhea 19108; KEGG R02549; MetaNetX MNXR95191

2. 4-Aminobutyraldehyde:nad[c]+ oxidoreductase, EC 1.2.1.3
   4-Aminobutanal + Water + Nicotinamide adenine dinucleotide phosphate <-> 4-Aminobutanoate + 2 proton + Nicotinamide adenine dinucleotide phosphate - reduced  (cytosol)
   Genes: GYO_RS42470 or GYO_RS41965 or dhaS or yfmT or GYO_RS41495
   MetaNetX MNXR14923

3. Aspartate 1-Decarboxylase, EC 4.1.1.11, 4.1.1.15
   L-aspartate + proton -> beta-alanine + Carbon dioxide  (cytosol)
   Genes: panD
   Rhea 19500; KEGG R00489; MetaNetX MNXR96077

4. Beta-Aminopropion Aldehyde:NAD+ Oxidoreductase
   beta-Aminopropion aldehyde + Water + Nicotinamide adenine dinucleotide -> beta-alanine + 2 proton + Nicotinamide adenine dinucleotide - reduced  (cytosol)
   Genes: GYO_RS41965 or dhaS or GYO_RS42470 or yfmT or GYO_RS41495
   MetaNetX MNXR95891

Genes: GYO_RS42470, GYO_RS41965, dhaS, yfmT, GYO_RS41495, panD

Subsystem: Beta-alanine metabolism